Organism: Rattus norvegicus
Category: Metabolic

Reactions
1. NADH + Dihydroxyacetone phosphate + Hydrogen Ion => NAD + Glycerol 3-phosphate; catalysed by Glycerol-3-phosphate dehydrogenase [NAD(+)], cytoplasmic (Gpd1l)
2. Isoeicosanoyl-CoA + Glycerol 3-phosphate => Coenzyme A + LPA(i-20:0/0:0); catalysed by Glycerol-3-phosphate acyltransferase 2, mitochondrial (Gpat2)
3. Transport: LPA(i-20:0/0:0) [Mitochondrial Outer Membrane] => LPA(i-20:0/0:0) [Endoplasmic Reticulum Membrane]
4. LPA(i-20:0/0:0) + Isooctadecanoyl-CoA => Coenzyme A + PA(i-20:0/i-18:0); catalysed by 1-acylglycerol-3-phosphate O-acyltransferase 1
5. Water + PA(i-20:0/i-18:0) => DG(i-20:0/i-18:0/0:0) + Phosphate; catalysed by Lipin 2
6. DG(i-20:0/i-18:0/0:0) + Isononadecanoyl-CoA => Coenzyme A + TG(i-20:0/i-18:0/i-19:0); catalysed by Diacylglycerol O-acyltransferase (Dgat1)

Linked pathways
Glycolysis via Dihydroxyacetone phosphate

Proteins
Glycerol-3-phosphate dehydrogenase [NAD(+)] (Gpd1l, D3ZAP9); Glycerol-3-phosphate acyltransferase 2, mitochondrial (Gpat2, D3ZI76); 1-acylglycerol-3-phosphate O-acyltransferase 1; Lipin 2; Diacylglycerol O-acyltransferase 1 (Dgat1, Q9ERM3)

Metabolites
Coenzyme A; DG(i-20:0/i-18:0/0:0); Dihydroxyacetone phosphate; Glycerol 3-phosphate; Hydrogen Ion; Isoeicosanoyl-CoA; Isononadecanoyl-CoA; Isooctadecanoyl-CoA; LPA(i-20:0/0:0); NAD; NADH; PA(i-20:0/i-18:0); Phosphate; TG(i-20:0/i-18:0/i-19:0); Water

Summary
A triglyceride (TG, triacylglycerol, TAG, or triacylglyceride) is an ester derived from glycerol and three fatty acids. Triglycerides are the main constituents of body fat in humans and other animals, as well as vegetable fat. They are also present in the blood to enable the bidirectional transference of adipose fat and blood glucose from the liver, and are a major component of human skin oils (Wikipedia). De novo biosynthesis of triglycerides is also known as the phosphatidic acid pathway, and it is mainly associated with the liver and adipose tissue. All membrane-localized enzymes are coloured dark green in the image. First, dihydroxyacetone phosphate (or glycerone phosphate) from glycolysis is used by the cytosolic enzyme glycerol-3-phosphate dehydrogenase [NAD(+)] to synthesize sn-glycerol 3-phosphate. Second, the mitochondrial outer membrane enzyme glycerol-3-phosphate acyltransferase esterifies an acyl-group to the sn-1 position of sn-glycerol 3-phosphate to form 1-acyl-sn-glycerol 3-phosphate (lysophosphatidic acid or LPA). The next three steps are localized to the endoplasmic reticulum membrane. The enzyme 1-acyl-sn-glycerol-3-phosphate acyltransferase converts LPA into phosphatidic acid (1,2-diacyl-sn-glycerol 3-phosphate) by esterifying an acyl-group to the sn-2 position of the glycerol backbone. Next, magnesium-dependent phosphatidate phosphatase catalyzes the conversion of phosphatidic acid into diacylglycerol. Last, the enzyme diacylglycerol O-acyltransferase synthesizes triacylglycerol from diacylglycerol and a fatty acyl-CoA.

Pathway: De Novo Triacylglycerol Biosynthesis TG(i-20:0/i-18:0/i-19:0) (SMP0107538, PW108579)